Diacylglycerol O-acyltransferase 1 (gene DGAT1, UniProt O75907, HMDBP00243, locus 8q24.3); also called ACAT-related gene product 1, Diglyceride acyltransferase, Acyl-CoA retinol O-fatty-acyltransferase, ARAT, Retinol O-fatty-acyltransferase (part 65 of 114)

Organism: Homo sapiens

Pathways
De Novo Triacylglycerol Biosynthesis TG(24:1(15Z)/14:1(9Z)/22:4(7Z,10Z,13Z,16Z)) (SMP23873); De Novo Triacylglycerol Biosynthesis TG(24:1(15Z)/14:1(9Z)/22:5(4Z,7Z,10Z,13Z,16Z)) (SMP23874); De Novo Triacylglycerol Biosynthesis TG(24:1(15Z)/14:1(9Z)/22:5(7Z,10Z,13Z,16Z,19Z)) (SMP23879); De Novo Triacylglycerol Biosynthesis TG(24:1(15Z)/14:1(9Z)/22:6(4Z,7Z,10Z,13Z,16Z,19Z)) (SMP23880); De Novo Triacylglycerol Biosynthesis TG(24:1(15Z)/14:1(9Z)/24:1(15Z)) (SMP23868); De Novo Triacylglycerol Biosynthesis TG(24:1(15Z)/15:0/18:2(9Z,12Z)) (SMP23791); De Novo Triacylglycerol Biosynthesis TG(24:1(15Z)/15:0/18:3(6Z,9Z,12Z)) (SMP23792); De Novo Triacylglycerol Biosynthesis TG(24:1(15Z)/15:0/18:3(9Z,12Z,15Z)) (SMP23797); De Novo Triacylglycerol Biosynthesis TG(24:1(15Z)/15:0/18:4(6Z,9Z,12Z,15Z)) (SMP23798); De Novo Triacylglycerol Biosynthesis TG(24:1(15Z)/15:0/20:2(11Z,14Z)) (SMP37071); De Novo Triacylglycerol Biosynthesis TG(24:1(15Z)/15:0/20:3(8Z,11Z,14Z)) (SMP37072); De Novo Triacylglycerol Biosynthesis TG(24:1(15Z)/15:0/20:4(5Z,8Z,11Z,14Z)) (SMP23793); De Novo Triacylglycerol Biosynthesis TG(24:1(15Z)/15:0/20:4(8Z,11Z,14Z,17Z)) (SMP23799); De Novo Triacylglycerol Biosynthesis TG(24:1(15Z)/15:0/20:5(5Z,8Z,11Z,14Z,17Z)) (SMP23800); De Novo Triacylglycerol Biosynthesis TG(24:1(15Z)/15:0/22:2(13Z,16Z)) (SMP23794); De Novo Triacylglycerol Biosynthesis TG(24:1(15Z)/15:0/22:4(7Z,10Z,13Z,16Z)) (SMP23795); De Novo Triacylglycerol Biosynthesis TG(24:1(15Z)/15:0/22:5(4Z,7Z,10Z,13Z,16Z)) (SMP23796); De Novo Triacylglycerol Biosynthesis TG(24:1(15Z)/15:0/22:5(7Z,10Z,13Z,16Z,19Z)) (SMP23801); De Novo Triacylglycerol Biosynthesis TG(24:1(15Z)/15:0/22:6(4Z,7Z,10Z,13Z,16Z,19Z)) (SMP23802); De Novo Triacylglycerol Biosynthesis TG(24:1(15Z)/15:0/24:1(15Z)) (SMP23790); De Novo Triacylglycerol Biosynthesis TG(24:1(15Z)/16:0/18:2(9Z,12Z)) (SMP23804); De Novo Triacylglycerol Biosynthesis TG(24:1(15Z)/16:0/18:3(6Z,9Z,12Z)) (SMP23805); De Novo Triacylglycerol Biosynthesis TG(24:1(15Z)/16:0/18:3(9Z,12Z,15Z)) (SMP23810); De Novo Triacylglycerol Biosynthesis TG(24:1(15Z)/16:0/18:4(6Z,9Z,12Z,15Z)) (SMP23811); De Novo Triacylglycerol Biosynthesis TG(24:1(15Z)/16:0/20:2(11Z,14Z)) (SMP37073); De Novo Triacylglycerol Biosynthesis TG(24:1(15Z)/16:0/20:3(8Z,11Z,14Z)) (SMP37074); De Novo Triacylglycerol Biosynthesis TG(24:1(15Z)/16:0/20:4(5Z,8Z,11Z,14Z)) (SMP23806); De Novo Triacylglycerol Biosynthesis TG(24:1(15Z)/16:0/20:4(8Z,11Z,14Z,17Z)) (SMP23812); De Novo Triacylglycerol Biosynthesis TG(24:1(15Z)/16:0/20:5(5Z,8Z,11Z,14Z,17Z)) (SMP23813); De Novo Triacylglycerol Biosynthesis TG(24:1(15Z)/16:0/22:2(13Z,16Z)) (SMP23807); De Novo Triacylglycerol Biosynthesis TG(24:1(15Z)/16:0/22:4(7Z,10Z,13Z,16Z)) (SMP23808); De Novo Triacylglycerol Biosynthesis TG(24:1(15Z)/16:0/22:5(4Z,7Z,10Z,13Z,16Z)) (SMP23809); De Novo Triacylglycerol Biosynthesis TG(24:1(15Z)/16:0/22:5(7Z,10Z,13Z,16Z,19Z)) (SMP23814); De Novo Triacylglycerol Biosynthesis TG(24:1(15Z)/16:0/22:6(4Z,7Z,10Z,13Z,16Z,19Z)) (SMP23815); De Novo Triacylglycerol Biosynthesis TG(24:1(15Z)/16:0/24:1(15Z)) (SMP23803); De Novo Triacylglycerol Biosynthesis TG(24:1(15Z)/16:1(9Z)/18:2(9Z,12Z)) (SMP23882); De Novo Triacylglycerol Biosynthesis TG(24:1(15Z)/16:1(9Z)/18:3(6Z,9Z,12Z)) (SMP23883); De Novo Triacylglycerol Biosynthesis TG(24:1(15Z)/16:1(9Z)/18:3(9Z,12Z,15Z)) (SMP23888); De Novo Triacylglycerol Biosynthesis TG(24:1(15Z)/16:1(9Z)/18:4(6Z,9Z,12Z,15Z)) (SMP23889); De Novo Triacylglycerol Biosynthesis TG(24:1(15Z)/16:1(9Z)/20:2(11Z,14Z)) (SMP37075); De Novo Triacylglycerol Biosynthesis TG(24:1(15Z)/16:1(9Z)/20:3(8Z,11Z,14Z)) (SMP37076); De Novo Triacylglycerol Biosynthesis TG(24:1(15Z)/16:1(9Z)/20:4(5Z,8Z,11Z,14Z)) (SMP23884); De Novo Triacylglycerol Biosynthesis TG(24:1(15Z)/16:1(9Z)/20:4(8Z,11Z,14Z,17Z)) (SMP23890); De Novo Triacylglycerol Biosynthesis TG(24:1(15Z)/16:1(9Z)/20:5(5Z,8Z,11Z,14Z,17Z)) (SMP23891); De Novo Triacylglycerol Biosynthesis TG(24:1(15Z)/16:1(9Z)/22:2(13Z,16Z)) (SMP23885); De Novo Triacylglycerol Biosynthesis TG(24:1(15Z)/16:1(9Z)/22:4(7Z,10Z,13Z,16Z)) (SMP23886); De Novo Triacylglycerol Biosynthesis TG(24:1(15Z)/16:1(9Z)/22:5(4Z,7Z,10Z,13Z,16Z)) (SMP23887); De Novo Triacylglycerol Biosynthesis TG(24:1(15Z)/16:1(9Z)/22:5(7Z,10Z,13Z,16Z,19Z)) (SMP23892); De Novo Triacylglycerol Biosynthesis TG(24:1(15Z)/16:1(9Z)/22:6(4Z,7Z,10Z,13Z,16Z,19Z)) (SMP23893); De Novo Triacylglycerol Biosynthesis TG(24:1(15Z)/16:1(9Z)/24:1(15Z)) (SMP23881); De Novo Triacylglycerol Biosynthesis TG(24:1(15Z)/18:0/18:2(9Z,12Z)) (SMP23817); De Novo Triacylglycerol Biosynthesis TG(24:1(15Z)/18:0/18:3(6Z,9Z,12Z)) (SMP23818); De Novo Triacylglycerol Biosynthesis TG(24:1(15Z)/18:0/18:3(9Z,12Z,15Z)) (SMP23823); De Novo Triacylglycerol Biosynthesis TG(24:1(15Z)/18:0/18:4(6Z,9Z,12Z,15Z)) (SMP23824); De Novo Triacylglycerol Biosynthesis TG(24:1(15Z)/18:0/20:2(11Z,14Z)) (SMP37077); De Novo Triacylglycerol Biosynthesis TG(24:1(15Z)/18:0/20:3(8Z,11Z,14Z)) (SMP37078); De Novo Triacylglycerol Biosynthesis TG(24:1(15Z)/18:0/20:4(5Z,8Z,11Z,14Z)) (SMP23819); De Novo Triacylglycerol Biosynthesis TG(24:1(15Z)/18:0/20:4(8Z,11Z,14Z,17Z)) (SMP23825); De Novo Triacylglycerol Biosynthesis TG(24:1(15Z)/18:0/20:5(5Z,8Z,11Z,14Z,17Z)) (SMP23826); De Novo Triacylglycerol Biosynthesis TG(24:1(15Z)/18:0/22:2(13Z,16Z)) (SMP23820); De Novo Triacylglycerol Biosynthesis TG(24:1(15Z)/18:0/22:4(7Z,10Z,13Z,16Z)) (SMP23821); De Novo Triacylglycerol Biosynthesis TG(24:1(15Z)/18:0/22:5(4Z,7Z,10Z,13Z,16Z)) (SMP23822); De Novo Triacylglycerol Biosynthesis TG(24:1(15Z)/18:0/22:5(7Z,10Z,13Z,16Z,19Z)) (SMP23827); De Novo Triacylglycerol Biosynthesis TG(24:1(15Z)/18:0/22:6(4Z,7Z,10Z,13Z,16Z,19Z)) (SMP23828); De Novo Triacylglycerol Biosynthesis TG(24:1(15Z)/18:0/24:1(15Z)) (SMP23816); De Novo Triacylglycerol Biosynthesis TG(24:1(15Z)/18:1(11Z)/18:2(9Z,12Z)) (SMP23895); De Novo Triacylglycerol Biosynthesis TG(24:1(15Z)/18:1(11Z)/18:3(6Z,9Z,12Z)) (SMP23896); De Novo Triacylglycerol Biosynthesis TG(24:1(15Z)/18:1(11Z)/18:3(9Z,12Z,15Z)) (SMP23901); De Novo Triacylglycerol Biosynthesis TG(24:1(15Z)/18:1(11Z)/18:4(6Z,9Z,12Z,15Z)) (SMP23902); De Novo Triacylglycerol Biosynthesis TG(24:1(15Z)/18:1(11Z)/20:2(11Z,14Z)) (SMP37079); De Novo Triacylglycerol Biosynthesis TG(24:1(15Z)/18:1(11Z)/20:3(8Z,11Z,14Z)) (SMP37080); De Novo Triacylglycerol Biosynthesis TG(24:1(15Z)/18:1(11Z)/20:4(5Z,8Z,11Z,14Z)) (SMP23897); De Novo Triacylglycerol Biosynthesis TG(24:1(15Z)/18:1(11Z)/20:4(8Z,11Z,14Z,17Z)) (SMP23903); De Novo Triacylglycerol Biosynthesis TG(24:1(15Z)/18:1(11Z)/20:5(5Z,8Z,11Z,14Z,17Z)) (SMP23904); De Novo Triacylglycerol Biosynthesis TG(24:1(15Z)/18:1(11Z)/22:2(13Z,16Z)) (SMP23898); De Novo Triacylglycerol Biosynthesis TG(24:1(15Z)/18:1(11Z)/22:4(7Z,10Z,13Z,16Z)) (SMP23899); De Novo Triacylglycerol Biosynthesis TG(24:1(15Z)/18:1(11Z)/22:5(4Z,7Z,10Z,13Z,16Z)) (SMP23900); De Novo Triacylglycerol Biosynthesis TG(24:1(15Z)/18:1(11Z)/22:5(7Z,10Z,13Z,16Z,19Z)) (SMP23905); De Novo Triacylglycerol Biosynthesis TG(24:1(15Z)/18:1(11Z)/22:6(4Z,7Z,10Z,13Z,16Z,19Z)) (SMP23906); De Novo Triacylglycerol Biosynthesis TG(24:1(15Z)/18:1(11Z)/24:1(15Z)) (SMP23894); De Novo Triacylglycerol Biosynthesis TG(24:1(15Z)/18:1(9Z)/18:2(9Z,12Z)) (SMP23908); De Novo Triacylglycerol Biosynthesis TG(24:1(15Z)/18:1(9Z)/18:3(6Z,9Z,12Z)) (SMP23909); De Novo Triacylglycerol Biosynthesis TG(24:1(15Z)/18:1(9Z)/18:3(9Z,12Z,15Z)) (SMP23914); De Novo Triacylglycerol Biosynthesis TG(24:1(15Z)/18:1(9Z)/18:4(6Z,9Z,12Z,15Z)) (SMP23915); De Novo Triacylglycerol Biosynthesis TG(24:1(15Z)/18:1(9Z)/20:2(11Z,14Z)) (SMP37081); De Novo Triacylglycerol Biosynthesis TG(24:1(15Z)/18:1(9Z)/20:3(8Z,11Z,14Z)) (SMP37082); De Novo Triacylglycerol Biosynthesis TG(24:1(15Z)/18:1(9Z)/20:4(5Z,8Z,11Z,14Z)) (SMP23910); De Novo Triacylglycerol Biosynthesis TG(24:1(15Z)/18:1(9Z)/20:4(8Z,11Z,14Z,17Z)) (SMP23916); De Novo Triacylglycerol Biosynthesis TG(24:1(15Z)/18:1(9Z)/20:5(5Z,8Z,11Z,14Z,17Z)) (SMP23917); De Novo Triacylglycerol Biosynthesis TG(24:1(15Z)/18:1(9Z)/22:2(13Z,16Z)) (SMP23911); De Novo Triacylglycerol Biosynthesis TG(24:1(15Z)/18:1(9Z)/22:4(7Z,10Z,13Z,16Z)) (SMP23912); De Novo Triacylglycerol Biosynthesis TG(24:1(15Z)/18:1(9Z)/22:5(4Z,7Z,10Z,13Z,16Z)) (SMP23913); De Novo Triacylglycerol Biosynthesis TG(24:1(15Z)/18:1(9Z)/22:5(7Z,10Z,13Z,16Z,19Z)) (SMP23918); De Novo Triacylglycerol Biosynthesis TG(24:1(15Z)/18:1(9Z)/22:6(4Z,7Z,10Z,13Z,16Z,19Z)) (SMP23919); De Novo Triacylglycerol Biosynthesis TG(24:1(15Z)/18:1(9Z)/24:1(15Z)) (SMP23907); De Novo Triacylglycerol Biosynthesis TG(24:1(15Z)/18:2(9Z,12Z)/18:2(9Z,12Z)) (SMP23973); De Novo Triacylglycerol Biosynthesis TG(24:1(15Z)/18:2(9Z,12Z)/18:3(6Z,9Z,12Z)) (SMP23974); De Novo Triacylglycerol Biosynthesis TG(24:1(15Z)/18:2(9Z,12Z)/18:3(9Z,12Z,15Z)) (SMP23979); De Novo Triacylglycerol Biosynthesis TG(24:1(15Z)/18:2(9Z,12Z)/18:4(6Z,9Z,12Z,15Z)) (SMP23980); De Novo Triacylglycerol Biosynthesis TG(24:1(15Z)/18:2(9Z,12Z)/20:2(11Z,14Z)) (SMP37083); De Novo Triacylglycerol Biosynthesis TG(24:1(15Z)/18:2(9Z,12Z)/20:3(8Z,11Z,14Z)) (SMP37084); De Novo Triacylglycerol Biosynthesis TG(24:1(15Z)/18:2(9Z,12Z)/20:4(5Z,8Z,11Z,14Z)) (SMP23975); De Novo Triacylglycerol Biosynthesis TG(24:1(15Z)/18:2(9Z,12Z)/20:4(8Z,11Z,14Z,17Z)) (SMP23981); De Novo Triacylglycerol Biosynthesis TG(24:1(15Z)/18:2(9Z,12Z)/20:5(5Z,8Z,11Z,14Z,17Z)) (SMP23982); De Novo Triacylglycerol Biosynthesis TG(24:1(15Z)/18:2(9Z,12Z)/22:2(13Z,16Z)) (SMP23976); De Novo Triacylglycerol Biosynthesis TG(24:1(15Z)/18:2(9Z,12Z)/22:4(7Z,10Z,13Z,16Z)) (SMP23977); De Novo Triacylglycerol Biosynthesis TG(24:1(15Z)/18:2(9Z,12Z)/22:5(4Z,7Z,10Z,13Z,16Z)) (SMP23978); De Novo Triacylglycerol Biosynthesis TG(24:1(15Z)/18:2(9Z,12Z)/22:5(7Z,10Z,13Z,16Z,19Z)) (SMP23983); De Novo Triacylglycerol Biosynthesis TG(24:1(15Z)/18:2(9Z,12Z)/22:6(4Z,7Z,10Z,13Z,16Z,19Z)) (SMP23984); De Novo Triacylglycerol Biosynthesis TG(24:1(15Z)/18:2(9Z,12Z)/24:1(15Z)) (SMP23972); De Novo Triacylglycerol Biosynthesis TG(24:1(15Z)/18:3(6Z,9Z,12Z)/18:2(9Z,12Z)) (SMP23986); De Novo Triacylglycerol Biosynthesis TG(24:1(15Z)/18:3(6Z,9Z,12Z)/18:3(6Z,9Z,12Z)) (SMP23987); De Novo Triacylglycerol Biosynthesis TG(24:1(15Z)/18:3(6Z,9Z,12Z)/18:3(9Z,12Z,15Z)) (SMP23992); De Novo Triacylglycerol Biosynthesis TG(24:1(15Z)/18:3(6Z,9Z,12Z)/18:4(6Z,9Z,12Z,15Z)) (SMP23993); De Novo Triacylglycerol Biosynthesis TG(24:1(15Z)/18:3(6Z,9Z,12Z)/20:2(11Z,14Z)) (SMP37085); De Novo Triacylglycerol Biosynthesis TG(24:1(15Z)/18:3(6Z,9Z,12Z)/20:3(8Z,11Z,14Z)) (SMP37086); De Novo Triacylglycerol Biosynthesis TG(24:1(15Z)/18:3(6Z,9Z,12Z)/20:4(5Z,8Z,11Z,14Z)) (SMP23988); De Novo Triacylglycerol Biosynthesis TG(24:1(15Z)/18:3(6Z,9Z,12Z)/20:4(8Z,11Z,14Z,17Z)) (SMP23994); De Novo Triacylglycerol Biosynthesis TG(24:1(15Z)/18:3(6Z,9Z,12Z)/20:5(5Z,8Z,11Z,14Z,17Z)) (SMP23995); De Novo Triacylglycerol Biosynthesis TG(24:1(15Z)/18:3(6Z,9Z,12Z)/22:2(13Z,16Z)) (SMP23989); De Novo Triacylglycerol Biosynthesis TG(24:1(15Z)/18:3(6Z,9Z,12Z)/22:4(7Z,10Z,13Z,16Z)) (SMP23990); De Novo Triacylglycerol Biosynthesis TG(24:1(15Z)/18:3(6Z,9Z,12Z)/22:5(4Z,7Z,10Z,13Z,16Z)) (SMP23991); De Novo Triacylglycerol Biosynthesis TG(24:1(15Z)/18:3(6Z,9Z,12Z)/22:5(7Z,10Z,13Z,16Z,19Z)) (SMP23996); De Novo Triacylglycerol Biosynthesis TG(24:1(15Z)/18:3(6Z,9Z,12Z)/22:6(4Z,7Z,10Z,13Z,16Z,19Z)) (SMP23997); De Novo Triacylglycerol Biosynthesis TG(24:1(15Z)/18:3(6Z,9Z,12Z)/24:1(15Z)) (SMP23985); De Novo Triacylglycerol Biosynthesis TG(24:1(15Z)/18:3(9Z,12Z,15Z)/18:2(9Z,12Z)) (SMP24051); De Novo Triacylglycerol Biosynthesis TG(24:1(15Z)/18:3(9Z,12Z,15Z)/18:3(6Z,9Z,12Z)) (SMP24052); De Novo Triacylglycerol Biosynthesis TG(24:1(15Z)/18:3(9Z,12Z,15Z)/18:3(9Z,12Z,15Z)) (SMP24057); De Novo Triacylglycerol Biosynthesis TG(24:1(15Z)/18:3(9Z,12Z,15Z)/18:4(6Z,9Z,12Z,15Z)) (SMP24058); De Novo Triacylglycerol Biosynthesis TG(24:1(15Z)/18:3(9Z,12Z,15Z)/20:2(11Z,14Z)) (SMP37087); De Novo Triacylglycerol Biosynthesis TG(24:1(15Z)/18:3(9Z,12Z,15Z)/20:3(8Z,11Z,14Z)) (SMP37088); De Novo Triacylglycerol Biosynthesis TG(24:1(15Z)/18:3(9Z,12Z,15Z)/20:4(5Z,8Z,11Z,14Z)) (SMP24053); De Novo Triacylglycerol Biosynthesis TG(24:1(15Z)/18:3(9Z,12Z,15Z)/20:4(8Z,11Z,14Z,17Z)) (SMP24059); De Novo Triacylglycerol Biosynthesis TG(24:1(15Z)/18:3(9Z,12Z,15Z)/20:5(5Z,8Z,11Z,14Z,17Z)) (SMP24060); De Novo Triacylglycerol Biosynthesis TG(24:1(15Z)/18:3(9Z,12Z,15Z)/22:2(13Z,16Z)) (SMP24054); De Novo Triacylglycerol Biosynthesis TG(24:1(15Z)/18:3(9Z,12Z,15Z)/22:4(7Z,10Z,13Z,16Z)) (SMP24055); De Novo Triacylglycerol Biosynthesis TG(24:1(15Z)/18:3(9Z,12Z,15Z)/22:5(4Z,7Z,10Z,13Z,16Z)) (SMP24056); De Novo Triacylglycerol Biosynthesis TG(24:1(15Z)/18:3(9Z,12Z,15Z)/22:5(7Z,10Z,13Z,16Z,19Z)) (SMP24061); De Novo Triacylglycerol Biosynthesis TG(24:1(15Z)/18:3(9Z,12Z,15Z)/22:6(4Z,7Z,10Z,13Z,16Z,19Z)) (SMP24062); De Novo Triacylglycerol Biosynthesis TG(24:1(15Z)/18:3(9Z,12Z,15Z)/24:1(15Z)) (SMP24050); De Novo Triacylglycerol Biosynthesis TG(24:1(15Z)/18:4(6Z,9Z,12Z,15Z)/18:2(9Z,12Z)) (SMP24064); De Novo Triacylglycerol Biosynthesis TG(24:1(15Z)/18:4(6Z,9Z,12Z,15Z)/18:3(6Z,9Z,12Z)) (SMP24065); De Novo Triacylglycerol Biosynthesis TG(24:1(15Z)/18:4(6Z,9Z,12Z,15Z)/18:3(9Z,12Z,15Z)) (SMP24070); De Novo Triacylglycerol Biosynthesis TG(24:1(15Z)/18:4(6Z,9Z,12Z,15Z)/18:4(6Z,9Z,12Z,15Z)) (SMP24071); De Novo Triacylglycerol Biosynthesis TG(24:1(15Z)/18:4(6Z,9Z,12Z,15Z)/20:2(11Z,14Z)) (SMP37089); De Novo Triacylglycerol Biosynthesis TG(24:1(15Z)/18:4(6Z,9Z,12Z,15Z)/20:3(8Z,11Z,14Z)) (SMP37090); De Novo Triacylglycerol Biosynthesis TG(24:1(15Z)/18:4(6Z,9Z,12Z,15Z)/20:4(5Z,8Z,11Z,14Z)) (SMP24066); De Novo Triacylglycerol Biosynthesis TG(24:1(15Z)/18:4(6Z,9Z,12Z,15Z)/20:4(8Z,11Z,14Z,17Z)) (SMP24072); De Novo Triacylglycerol Biosynthesis TG(24:1(15Z)/18:4(6Z,9Z,12Z,15Z)/20:5(5Z,8Z,11Z,14Z,17Z)) (SMP24073); De Novo Triacylglycerol Biosynthesis TG(24:1(15Z)/18:4(6Z,9Z,12Z,15Z)/22:2(13Z,16Z)) (SMP24067); De Novo Triacylglycerol Biosynthesis TG(24:1(15Z)/18:4(6Z,9Z,12Z,15Z)/22:4(7Z,10Z,13Z,16Z)) (SMP24068); De Novo Triacylglycerol Biosynthesis TG(24:1(15Z)/18:4(6Z,9Z,12Z,15Z)/22:5(4Z,7Z,10Z,13Z,16Z)) (SMP24069); De Novo Triacylglycerol Biosynthesis TG(24:1(15Z)/18:4(6Z,9Z,12Z,15Z)/22:5(7Z,10Z,13Z,16Z,19Z)) (SMP24074); De Novo Triacylglycerol Biosynthesis TG(24:1(15Z)/18:4(6Z,9Z,12Z,15Z)/22:6(4Z,7Z,10Z,13Z,16Z,19Z)) (SMP24075); De Novo Triacylglycerol Biosynthesis TG(24:1(15Z)/18:4(6Z,9Z,12Z,15Z)/24:1(15Z)) (SMP24063); De Novo Triacylglycerol Biosynthesis TG(24:1(15Z)/20:0/18:2(9Z,12Z)) (SMP23830); De Novo Triacylglycerol Biosynthesis TG(24:1(15Z)/20:0/18:3(6Z,9Z,12Z)) (SMP23831); De Novo Triacylglycerol Biosynthesis TG(24:1(15Z)/20:0/18:3(9Z,12Z,15Z)) (SMP23836); De Novo Triacylglycerol Biosynthesis TG(24:1(15Z)/20:0/18:4(6Z,9Z,12Z,15Z)) (SMP23837); De Novo Triacylglycerol Biosynthesis TG(24:1(15Z)/20:0/20:2(11Z,14Z)) (SMP37091); De Novo Triacylglycerol Biosynthesis TG(24:1(15Z)/20:0/20:3(8Z,11Z,14Z)) (SMP37092); De Novo Triacylglycerol Biosynthesis TG(24:1(15Z)/20:0/20:4(5Z,8Z,11Z,14Z)) (SMP23832); De Novo Triacylglycerol Biosynthesis TG(24:1(15Z)/20:0/20:4(8Z,11Z,14Z,17Z)) (SMP23838); De Novo Triacylglycerol Biosynthesis TG(24:1(15Z)/20:0/20:5(5Z,8Z,11Z,14Z,17Z)) (SMP23839); De Novo Triacylglycerol Biosynthesis TG(24:1(15Z)/20:0/22:2(13Z,16Z)) (SMP23833); De Novo Triacylglycerol Biosynthesis TG(24:1(15Z)/20:0/22:4(7Z,10Z,13Z,16Z)) (SMP23834); De Novo Triacylglycerol Biosynthesis TG(24:1(15Z)/20:0/22:5(4Z,7Z,10Z,13Z,16Z)) (SMP23835); De Novo Triacylglycerol Biosynthesis TG(24:1(15Z)/20:0/22:5(7Z,10Z,13Z,16Z,19Z)) (SMP23840); De Novo Triacylglycerol Biosynthesis TG(24:1(15Z)/20:0/22:6(4Z,7Z,10Z,13Z,16Z,19Z)) (SMP23841); De Novo Triacylglycerol Biosynthesis TG(24:1(15Z)/20:0/24:1(15Z)) (SMP23829); De Novo Triacylglycerol Biosynthesis TG(24:1(15Z)/20:1(11Z)/18:2(9Z,12Z)) (SMP23921); De Novo Triacylglycerol Biosynthesis TG(24:1(15Z)/20:1(11Z)/18:3(6Z,9Z,12Z)) (SMP23922); De Novo Triacylglycerol Biosynthesis TG(24:1(15Z)/20:1(11Z)/18:3(9Z,12Z,15Z)) (SMP23927); De Novo Triacylglycerol Biosynthesis TG(24:1(15Z)/20:1(11Z)/18:4(6Z,9Z,12Z,15Z)) (SMP23928); De Novo Triacylglycerol Biosynthesis TG(24:1(15Z)/20:1(11Z)/20:2(11Z,14Z)) (SMP37093); De Novo Triacylglycerol Biosynthesis TG(24:1(15Z)/20:1(11Z)/20:3(8Z,11Z,14Z)) (SMP37094); De Novo Triacylglycerol Biosynthesis TG(24:1(15Z)/20:1(11Z)/20:4(5Z,8Z,11Z,14Z)) (SMP23923); De Novo Triacylglycerol Biosynthesis TG(24:1(15Z)/20:1(11Z)/20:4(8Z,11Z,14Z,17Z)) (SMP23929); De Novo Triacylglycerol Biosynthesis TG(24:1(15Z)/20:1(11Z)/20:5(5Z,8Z,11Z,14Z,17Z)) (SMP23930); De Novo Triacylglycerol Biosynthesis TG(24:1(15Z)/20:1(11Z)/22:2(13Z,16Z)) (SMP23924); De Novo Triacylglycerol Biosynthesis TG(24:1(15Z)/20:1(11Z)/22:4(7Z,10Z,13Z,16Z)) (SMP23925); De Novo Triacylglycerol Biosynthesis TG(24:1(15Z)/20:1(11Z)/22:5(4Z,7Z,10Z,13Z,16Z)) (SMP23926); De Novo Triacylglycerol Biosynthesis TG(24:1(15Z)/20:1(11Z)/22:5(7Z,10Z,13Z,16Z,19Z)) (SMP23931); De Novo Triacylglycerol Biosynthesis TG(24:1(15Z)/20:1(11Z)/22:6(4Z,7Z,10Z,13Z,16Z,19Z)) (SMP23932); De Novo Triacylglycerol Biosynthesis TG(24:1(15Z)/20:1(11Z)/24:1(15Z)) (SMP23920); De Novo Triacylglycerol Biosynthesis TG(24:1(15Z)/20:2(11Z,14Z)/18:2(9Z,12Z)) (SMP37095); De Novo Triacylglycerol Biosynthesis TG(24:1(15Z)/20:2(11Z,14Z)/18:3(6Z,9Z,12Z)) (SMP37096); De Novo Triacylglycerol Biosynthesis TG(24:1(15Z)/20:2(11Z,14Z)/18:3(9Z,12Z,15Z)) (SMP37097); De Novo Triacylglycerol Biosynthesis TG(24:1(15Z)/20:2(11Z,14Z)/18:4(6Z,9Z,12Z,15Z)) (SMP37098); De Novo Triacylglycerol Biosynthesis TG(24:1(15Z)/20:2(11Z,14Z)/20:2(11Z,14Z)) (SMP37099); De Novo Triacylglycerol Biosynthesis TG(24:1(15Z)/20:2(11Z,14Z)/20:3(8Z,11Z,14Z)) (SMP37100); De Novo Triacylglycerol Biosynthesis TG(24:1(15Z)/20:2(11Z,14Z)/20:4(5Z,8Z,11Z,14Z)) (SMP37101); De Novo Triacylglycerol Biosynthesis TG(24:1(15Z)/20:2(11Z,14Z)/20:4(8Z,11Z,14Z,17Z)) (SMP37102); De Novo Triacylglycerol Biosynthesis TG(24:1(15Z)/20:2(11Z,14Z)/20:5(5Z,8Z,11Z,14Z,17Z)) (SMP37103); De Novo Triacylglycerol Biosynthesis TG(24:1(15Z)/20:2(11Z,14Z)/22:2(13Z,16Z)) (SMP37104); De Novo Triacylglycerol Biosynthesis TG(24:1(15Z)/20:2(11Z,14Z)/22:4(7Z,10Z,13Z,16Z)) (SMP37105); De Novo Triacylglycerol Biosynthesis TG(24:1(15Z)/20:2(11Z,14Z)/22:5(4Z,7Z,10Z,13Z,16Z)) (SMP37106); De Novo Triacylglycerol Biosynthesis TG(24:1(15Z)/20:2(11Z,14Z)/22:5(7Z,10Z,13Z,16Z,19Z)) (SMP37107); De Novo Triacylglycerol Biosynthesis TG(24:1(15Z)/20:2(11Z,14Z)/22:6(4Z,7Z,10Z,13Z,16Z,19Z)) (SMP37108); De Novo Triacylglycerol Biosynthesis TG(24:1(15Z)/20:2(11Z,14Z)/24:1(15Z)) (SMP37109); De Novo Triacylglycerol Biosynthesis TG(24:1(15Z)/20:3(5Z,8Z,11Z)/18:2(9Z,12Z)) (SMP23934); De Novo Triacylglycerol Biosynthesis TG(24:1(15Z)/20:3(5Z,8Z,11Z)/18:3(6Z,9Z,12Z)) (SMP23935); De Novo Triacylglycerol Biosynthesis TG(24:1(15Z)/20:3(5Z,8Z,11Z)/18:3(9Z,12Z,15Z)) (SMP23940); De Novo Triacylglycerol Biosynthesis TG(24:1(15Z)/20:3(5Z,8Z,11Z)/18:4(6Z,9Z,12Z,15Z)) (SMP23941); De Novo Triacylglycerol Biosynthesis TG(24:1(15Z)/20:3(5Z,8Z,11Z)/20:2(11Z,14Z)) (SMP37110); De Novo Triacylglycerol Biosynthesis TG(24:1(15Z)/20:3(5Z,8Z,11Z)/20:3(8Z,11Z,14Z)) (SMP37111); De Novo Triacylglycerol Biosynthesis TG(24:1(15Z)/20:3(5Z,8Z,11Z)/20:4(5Z,8Z,11Z,14Z)) (SMP23936); De Novo Triacylglycerol Biosynthesis TG(24:1(15Z)/20:3(5Z,8Z,11Z)/20:4(8Z,11Z,14Z,17Z)) (SMP23942); De Novo Triacylglycerol Biosynthesis TG(24:1(15Z)/20:3(5Z,8Z,11Z)/20:5(5Z,8Z,11Z,14Z,17Z)) (SMP23943); De Novo Triacylglycerol Biosynthesis TG(24:1(15Z)/20:3(5Z,8Z,11Z)/22:2(13Z,16Z)) (SMP23937); De Novo Triacylglycerol Biosynthesis TG(24:1(15Z)/20:3(5Z,8Z,11Z)/22:4(7Z,10Z,13Z,16Z)) (SMP23938); De Novo Triacylglycerol Biosynthesis TG(24:1(15Z)/20:3(5Z,8Z,11Z)/22:5(4Z,7Z,10Z,13Z,16Z)) (SMP23939); De Novo Triacylglycerol Biosynthesis TG(24:1(15Z)/20:3(5Z,8Z,11Z)/22:5(7Z,10Z,13Z,16Z,19Z)) (SMP23944); De Novo Triacylglycerol Biosynthesis TG(24:1(15Z)/20:3(5Z,8Z,11Z)/22:6(4Z,7Z,10Z,13Z,16Z,19Z)) (SMP23945); De Novo Triacylglycerol Biosynthesis TG(24:1(15Z)/20:3(5Z,8Z,11Z)/24:1(15Z)) (SMP23933); De Novo Triacylglycerol Biosynthesis TG(24:1(15Z)/20:3(8Z,11Z,14Z)/18:2(9Z,12Z)) (SMP37112); De Novo Triacylglycerol Biosynthesis TG(24:1(15Z)/20:3(8Z,11Z,14Z)/18:3(6Z,9Z,12Z)) (SMP37113); De Novo Triacylglycerol Biosynthesis TG(24:1(15Z)/20:3(8Z,11Z,14Z)/18:3(9Z,12Z,15Z)) (SMP37114); De Novo Triacylglycerol Biosynthesis TG(24:1(15Z)/20:3(8Z,11Z,14Z)/18:4(6Z,9Z,12Z,15Z)) (SMP37115); De Novo Triacylglycerol Biosynthesis TG(24:1(15Z)/20:3(8Z,11Z,14Z)/20:2(11Z,14Z)) (SMP37116); De Novo Triacylglycerol Biosynthesis TG(24:1(15Z)/20:3(8Z,11Z,14Z)/20:3(8Z,11Z,14Z)) (SMP37117); De Novo Triacylglycerol Biosynthesis TG(24:1(15Z)/20:3(8Z,11Z,14Z)/20:4(5Z,8Z,11Z,14Z)) (SMP37118); De Novo Triacylglycerol Biosynthesis TG(24:1(15Z)/20:3(8Z,11Z,14Z)/20:4(8Z,11Z,14Z,17Z)) (SMP37119); De Novo Triacylglycerol Biosynthesis TG(24:1(15Z)/20:3(8Z,11Z,14Z)/20:5(5Z,8Z,11Z,14Z,17Z)) (SMP37120); De Novo Triacylglycerol Biosynthesis TG(24:1(15Z)/20:3(8Z,11Z,14Z)/22:2(13Z,16Z)) (SMP37121); De Novo Triacylglycerol Biosynthesis TG(24:1(15Z)/20:3(8Z,11Z,14Z)/22:4(7Z,10Z,13Z,16Z)) (SMP37122); De Novo Triacylglycerol Biosynthesis TG(24:1(15Z)/20:3(8Z,11Z,14Z)/22:5(4Z,7Z,10Z,13Z,16Z)) (SMP37123); De Novo Triacylglycerol Biosynthesis TG(24:1(15Z)/20:3(8Z,11Z,14Z)/22:5(7Z,10Z,13Z,16Z,19Z)) (SMP37124); De Novo Triacylglycerol Biosynthesis TG(24:1(15Z)/20:3(8Z,11Z,14Z)/22:6(4Z,7Z,10Z,13Z,16Z,19Z)) (SMP37125); De Novo Triacylglycerol Biosynthesis TG(24:1(15Z)/20:3(8Z,11Z,14Z)/24:1(15Z)) (SMP37126); De Novo Triacylglycerol Biosynthesis TG(24:1(15Z)/20:4(5Z,8Z,11Z,14Z)/18:2(9Z,12Z)) (SMP23999); De Novo Triacylglycerol Biosynthesis TG(24:1(15Z)/20:4(5Z,8Z,11Z,14Z)/18:3(6Z,9Z,12Z)) (SMP24000); De Novo Triacylglycerol Biosynthesis TG(24:1(15Z)/20:4(5Z,8Z,11Z,14Z)/18:3(9Z,12Z,15Z)) (SMP24005); De Novo Triacylglycerol Biosynthesis TG(24:1(15Z)/20:4(5Z,8Z,11Z,14Z)/18:4(6Z,9Z,12Z,15Z)) (SMP24006); De Novo Triacylglycerol Biosynthesis TG(24:1(15Z)/20:4(5Z,8Z,11Z,14Z)/20:2(11Z,14Z)) (SMP37127); De Novo Triacylglycerol Biosynthesis TG(24:1(15Z)/20:4(5Z,8Z,11Z,14Z)/20:3(8Z,11Z,14Z)) (SMP37128); De Novo Triacylglycerol Biosynthesis TG(24:1(15Z)/20:4(5Z,8Z,11Z,14Z)/20:4(5Z,8Z,11Z,14Z)) (SMP24001); De Novo Triacylglycerol Biosynthesis TG(24:1(15Z)/20:4(5Z,8Z,11Z,14Z)/20:4(8Z,11Z,14Z,17Z)) (SMP24007); De Novo Triacylglycerol Biosynthesis TG(24:1(15Z)/20:4(5Z,8Z,11Z,14Z)/20:5(5Z,8Z,11Z,14Z,17Z)) (SMP24008); De Novo Triacylglycerol Biosynthesis TG(24:1(15Z)/20:4(5Z,8Z,11Z,14Z)/22:2(13Z,16Z)) (SMP24002)